halo_metacyc_kegg (Halo-GEM): Arachidonic acid metabolism
Organism: an organism that the file does not name
3 reactions and 2 genes.

- Phosphatidylcholine + H2O <-> arachidonate + 1-Acyl-sn-glycero-3-phosphocholine in the system. phosphatidylcholine 2-acylhydrolase (EC 3.1.1.4), encoded by TD01GL001207.
- (5S)-HPETE + 2 glutathione -> 5(S)-HETE + glutathione disulfide + H2O in the system. Glutathione: 5-HPETE oxidoreductase (EC 1.11.1.9), encoded by TD01GL002792.
- (15S)-HPETE + 2 glutathione -> (15S)-hydroxyarachidonate + glutathione disulfide + H2O in the system. Glutathione: 15-HPETE oxidoreductase (EC 1.11.1.9), encoded by TD01GL002792.